One subsystem of Path2Models BMID000000142115, a genome-scale metabolic model of Pseudomonas stutzeri CCUG 29243: 22 reactions and 28 genes.
The model assigns no subsystems; reactions are grouped by the KEGG pathway of their KEGG reaction, so a group may be only a fragment of its pathway. Arrows are two-way because the pipeline did not curate directions.

- H2O + crotonoyl-CoA(4-) <-> (S)-3-hydroxybutanoyl-CoA(4-) in the intracellular. (S)-3-Hydroxybutanoyl-CoA hydro-lyase (EC 4.2.1.-, 4.2.1.116, 4.2.1.17, 4.2.1.55), encoded by A458_09075 or A458_09540 or A458_11210 or A458_12155.
- H(+) + acetoacetyl-CoA(4-) + NADPH <-> (S)-3-hydroxybutanoyl-CoA(4-) + NADP(+) in the intracellular. (S)-3-Hydroxybutanoyl-CoA:NADP+ oxidoreductase (EC 1.1.1.157, 1.1.1.35), encoded by A458_19015 or A458_12155 or A458_20855.
- H(+) + benzoate + dioxygen + NADPH <-> (1R,6S)-1,6-dihydroxycyclohexa-2,4-diene-1-carboxylate + NADP(+) in the intracellular. R05622 (EC 1.14.12.10), encoded by A458_09155 or A458_09160 or A458_09165.
- NADH(2-) + CO(2) + catechol <-> (1R,6S)-1,6-dihydroxycyclohexa-2,4-diene-1-carboxylate + NAD(+) in the intracellular. (1R,6S)-1,6-dihydroxycyclohexa-2,4-diene-1-carboxylate:NAD+ oxidoreductase (decarboxylating) (EC 1.3.1.25), encoded by A458_09170.
- H(+) + NADH(2-) + benzoate + dioxygen <-> (1R,6S)-1,6-dihydroxycyclohexa-2,4-diene-1-carboxylate + NAD(+) in the intracellular. R05621 (EC 1.14.12.10), encoded by A458_09155 or A458_09160 or A458_09165.
- 2-Hydroxymuconate semialdehyde + H2O + NAD(+) <-> H(+) + NADH(2-) + (3E)-2-oxohex-3-enedioate in the intracellular. 2-Hydroxymuconate semialdehyde:NAD+ 6-oxidoreductase (EC 1.2.1.-, 1.2.1.32, 1.2.1.85), encoded by A458_06530.
- (3E)-2-oxohex-3-enedioate <-> (3E)-2-oxohex-3-enedioate in the intracellular. R03966 (EC 5.3.2.-, 5.3.2.6), encoded by A458_06500.
- H(+) + (3E)-2-oxohex-3-enedioate <-> CO(2) + 2-Hydroxy-2,4-pentadienoate in the intracellular. 4-Oxalocrotonate carboxy-lyase (EC 4.1.1.77), encoded by A458_06505.
- H2O + 2-Hydroxy-2,4-pentadienoate <-> 4-hydroxy-2-oxopentanoate in the intracellular. R02601 (EC 4.2.1.-, 4.2.1.80), encoded by A458_06520.
- pyruvate + acetaldehyde <-> 4-hydroxy-2-oxopentanoate in the intracellular. 4-hydroxy-2-oxopentanoate pyruvate-lyase (acetaldehyde-forming) (EC 4.1.3.39), encoded by A458_06510.
- 2-Hydroxymuconate semialdehyde + H2O <-> H(+) + formate + 2-Hydroxy-2,4-pentadienoate in the intracellular. 2-hydroxymuconate-semialdehyde formylhydrolase (EC 3.7.1.9), encoded by A458_06525.
- H(+) + 2-(carboxylatomethyl)-5-oxo-2,5-dihydro-2-furoate(2-) <-> CO(2) + 5-oxo-4,5-dihydro-2-furylacetate in the intracellular. 4-Carboxymuconolactone carboxy-lyase (EC 4.1.1.44), encoded by A458_15205 or A458_17115.
- H2O + 5-oxo-4,5-dihydro-2-furylacetate <-> H(+) + 3-oxoadipate in the intracellular. 4-carboxymethylbut-3-en-4-olide enol-lactonohydrolase (EC 3.1.1.24), encoded by A458_05915.
- 5-oxo-2,5-dihydro-2-furylacetate <-> 5-oxo-4,5-dihydro-2-furylacetate in the intracellular. 5-oxo-2,5-dihydrofuran-2-acetate delta3-delat2-isomerase (EC 5.3.3.4), encoded by A458_17520.
- H2O + 2,3-dihydroxybenzenesulfonate + dioxygen <-> 2 H(+) + (3E)-2-oxohex-3-enedioate + HSO(3)(-) in the intracellular. 2,3-dihydroxybenzenesulfonate 2,3-dioxygenase (EC 1.13.11.2), encoded by A458_06535.
- H(+) + NADH(2-) + acetyl-CoA(4-) <-> CoA + acetaldehyde + NAD(+) in the intracellular. acetaldehyde:NAD+ oxidoreductase (CoA-acetylating) (EC 1.2.1.10), encoded by A458_06515.
- CoA + acetoacetyl-CoA(4-) <-> 2 acetyl-CoA(4-) in the intracellular. Acetyl-CoA:acetyl-CoA C-acetyltransferase (EC 2.3.1.16, 2.3.1.9), encoded by A458_04575 or A458_11250 or A458_13290.
- CoA + 3-oxoadipyl-CoA(5-) <-> acetyl-CoA(4-) + succinyl-CoA(5-) in the intracellular. Succinyl-CoA:acetyl-CoA C-acyltransferase (EC 2.3.1.-, 2.3.1.16, 2.3.1.174), encoded by A458_05910.
- H2O + 4-hydroxybenzoyl-CoA(4-) <-> H(+) + CoA + 4-hydroxybenzoate in the intracellular. 4-Hydroxybenzoyl-CoA hydrolase (EC 3.1.2.23), encoded by A458_14700.
- diphosphate(3-) + AMP + 4-hydroxybenzoyl-CoA(4-) <-> CoA + 4-hydroxybenzoate + ATP in the intracellular. 4-Hydroxybenzoate:CoA ligase (AMP-forming) (EC 6.2.1.27), encoded by A458_14700.
- H(+) + cis,cis-muconate <-> 5-oxo-2,5-dihydro-2-furylacetate in the intracellular. 2,5-Dihydro-5-oxofuran-2-acetate lyase (decyclizing) (EC 5.5.1.1), encoded by A458_09180.
- H(+) + 2-Hydroxymuconate semialdehyde <-> H(+) + catechol + dioxygen in the intracellular. Catechol:oxygen 2,3-oxidoreductase (decyclizing) (EC 1.13.11.2), encoded by A458_06535.

Genes: A458_09075, A458_09540, A458_11210, A458_12155, A458_04575, A458_11250, A458_13290, A458_14700, A458_06510, A458_06520, A458_15205, A458_17115, A458_19015, A458_20855, A458_05910, A458_09170, A458_05915, A458_17520, A458_09180, A458_09155, A458_09160, A458_09165, A458_06535, A458_06525, A458_06500, A458_06530, A458_06505, A458_06515

Subsystem: Benzoate degradation